Shewanella_baltica_S14_bc11_testmultiplegenomes (TheMEMOLab/SalmonMicrobialGenomeAtlas_SMGA): Fatty Acid Degradation
Organism: Shewanella baltica
12 reactions and 11 genes.
The model file names no subsystems; reactions are grouped by the subsystem or pathway that their identifiers have in BiGG, VMH, KEGG or MetaCyc, so a group may be only a fragment of its pathway.

reaction | equation | compartment | EC | gene rule | PMID
Acetyl CoA acetyl CoA C acetyltransferase | 2 Acetyl-CoA → CoA + Acetoacetyl-CoA | cytosol | 2.3.1.9 | (Shewanella_baltica_S14_bc11__testmultiplegenomes.RAST.CDS.17 or Shewanella_baltica_S14_bc11__testmultiplegenomes.RAST.CDS.1595) or Shewanella_baltica_S14_bc11__testmultiplegenomes.RAST.CDS.3021 | -
S 3 Hydroxybutanoyl CoA NAD plus oxidoreductase | NAD+ + (S)-3-Hydroxybutanoyl-CoA ⇌ H+ + NADH + Acetoacetyl-CoA | cytosol | 1.1.1.211, 1.1.1.35 | (Shewanella_baltica_S14_bc11__testmultiplegenomes.RAST.CDS.18 or Shewanella_baltica_S14_bc11__testmultiplegenomes.RAST.CDS.1596) or (Shewanella_baltica_S14_bc11__testmultiplegenomes.RAST.CDS.565 or Shewanella_baltica_S14_bc11__testmultiplegenomes.RAST.CDS.1596 or Shewanella_baltica_S14_bc11__testmultiplegenomes.RAST.CDS.3819 or Shewanella_baltica_S14_bc11__testmultiplegenomes.RAST.CDS.18) | -
Palmitoyl CoA oxygen 2 oxidoreductase | H+ + FAD + Palmitoyl-CoA (n-C16:0CoA) ⇌ FADH2 + Trans-Hexadec-2-enoyl-CoA | cytosol | 1.3.3.6, 1.3.8.9, 1.3.99.- | Shewanella_baltica_S14_bc11__testmultiplegenomes.RAST.CDS.2131 or Shewanella_baltica_S14_bc11__testmultiplegenomes.RAST.CDS.2064 | -
Glutaryl CoA acceptor 2 3 oxidoreductase decarboxylating | H+ + FAD + Glutaryl-CoA mitochondria → CO2 + FADH2 + Crotonoyl-CoA | cytosol | 1.3.99.7 | Shewanella_baltica_S14_bc11__testmultiplegenomes.RAST.CDS.2131 | -
Butanoyl CoA oxygen 2 oxidoreductase | FADH2 + Crotonoyl-CoA → H+ + FAD + Butanoyl-CoA | cytosol | 1.3.3.6, 1.3.8.1, 1.3.99.- | Shewanella_baltica_S14_bc11__testmultiplegenomes.RAST.CDS.2131 or Shewanella_baltica_S14_bc11__testmultiplegenomes.RAST.CDS.2308 | -
S 3 Hydroxybutanoyl CoA hydro lyase | (S)-3-Hydroxybutanoyl-CoA → H2O + Crotonoyl-CoA | cytosol | 4.2.1.-, 4.2.1.17, 4.2.1.55 | (Shewanella_baltica_S14_bc11__testmultiplegenomes.RAST.CDS.18 or Shewanella_baltica_S14_bc11__testmultiplegenomes.RAST.CDS.3819 or Shewanella_baltica_S14_bc11__testmultiplegenomes.RAST.CDS.1596 or Shewanella_baltica_S14_bc11__testmultiplegenomes.RAST.CDS.565) or Shewanella_baltica_S14_bc11__testmultiplegenomes.RAST.CDS.3018 | -
S 3 Hydroxybutanoyl CoA 3 epimerase | (S)-3-Hydroxybutanoyl-CoA ⇌ 3hbcoa_R | cytosol | 5.1.2.3 | Shewanella_baltica_S14_bc11__testmultiplegenomes.RAST.CDS.18 or Shewanella_baltica_S14_bc11__testmultiplegenomes.RAST.CDS.1596 | -
Octanoyl CoA oxygen 2 oxidoreductase | H+ + FAD + Octanoyl-CoA (n-C8:0CoA) ⇌ FADH2 + Trans-Oct-2-enoyl-CoA | cytosol | 1.3.3.6, 1.3.99.-, 1.3.99.13 | Shewanella_baltica_S14_bc11__testmultiplegenomes.RAST.CDS.2131 or Shewanella_baltica_S14_bc11__testmultiplegenomes.RAST.CDS.2064 | -
Lauroyl CoA acceptor 2 3 oxidoreductase | H+ + FAD + Dodecanoyl-CoA (n-C12:0CoA) ⇌ FADH2 + Trans-Dodec-2-enoyl-CoA | cytosol | 1.3.3.6, 1.3.99.-, 1.3.99.13 | Shewanella_baltica_S14_bc11__testmultiplegenomes.RAST.CDS.2131 | -
Tetradecanoyl CoA acceptor 2 3 oxidoreductase | H+ + FAD + Tetradecanoyl-CoA (n-C14:0CoA) ⇌ FADH2 + Trans-Tetradec-2-enoyl-CoA | cytosol | 1.3.3.6, 1.3.99.-, 1.3.99.13 | Shewanella_baltica_S14_bc11__testmultiplegenomes.RAST.CDS.2131 or Shewanella_baltica_S14_bc11__testmultiplegenomes.RAST.CDS.2064 | -
Hexanoyl CoA acceptor 2 3 oxidoreductase | H+ + FAD + Hexanoyl-CoA (n-C6:0CoA) ⇌ FADH2 + Trans-Hex-2-enoyl-CoA | cytosol | 1.3.3.6, 1.3.8.1, 1.3.99.- | Shewanella_baltica_S14_bc11__testmultiplegenomes.RAST.CDS.2131 or Shewanella_baltica_S14_bc11__testmultiplegenomes.RAST.CDS.2064 or Shewanella_baltica_S14_bc11__testmultiplegenomes.RAST.CDS.2308 | -
Decanoyl CoA acceptor 2 3 oxidoreductase | H+ + FAD + Decanoyl-CoA (n-C10:0CoA) ⇌ FADH2 + Trans-Dec-2-enoyl-CoA | cytosol | 1.3.3.6, 1.3.99.-, 1.3.99.13 | Shewanella_baltica_S14_bc11__testmultiplegenomes.RAST.CDS.2131 or Shewanella_baltica_S14_bc11__testmultiplegenomes.RAST.CDS.2064 | -

Genes: Shewanella_baltica_S14_bc11__testmultiplegenomes.RAST.CDS.17, Shewanella_baltica_S14_bc11__testmultiplegenomes.RAST.CDS.1595, Shewanella_baltica_S14_bc11__testmultiplegenomes.RAST.CDS.3021, Shewanella_baltica_S14_bc11__testmultiplegenomes.RAST.CDS.2131, Shewanella_baltica_S14_bc11__testmultiplegenomes.RAST.CDS.2308, Shewanella_baltica_S14_bc11__testmultiplegenomes.RAST.CDS.2064, Shewanella_baltica_S14_bc11__testmultiplegenomes.RAST.CDS.18, Shewanella_baltica_S14_bc11__testmultiplegenomes.RAST.CDS.1596, Shewanella_baltica_S14_bc11__testmultiplegenomes.RAST.CDS.565, Shewanella_baltica_S14_bc11__testmultiplegenomes.RAST.CDS.3819, Shewanella_baltica_S14_bc11__testmultiplegenomes.RAST.CDS.3018